EMBL GEMs Rubrobacter radiotolerans RSPS 4, a genome-scale metabolic model of Rubrobacter radiotolerans RSPS 4: subsystems with one or two reactions
The model file names no subsystems; reactions are grouped by the subsystem or pathway that their identifiers have in BiGG, VMH, KEGG or MetaCyc, so a group may be only a fragment of its pathway.

- 2-Oxoglutarate + H+ + Isochorismate → 2-Succinyl-6-hydroxy-2,4-cyclohexadiene-1-carboxylate + CO2 + Pyruvate in the cytosol. 2 succinyl 6 hydroxy 2 4 cyclohexadiene 1 carboxylate synthase (EC 2.2.1.9, 2.5.1.64, 4.1.1.71), encoded by WP_084263948.1.
Subsystem: Ubiquinone and other terpenoid-quinone biosynthesis

- CoA + 3-Oxoadipyl-CoA → Acetyl-CoA + Succinyl-CoA in the cytosol. 3-oxoadipyl-CoA thiolase (EC 2.3.1.174), encoded by WP_038680622.1 or WP_038681194.1.
Subsystem: Benzoate degradation

- N-Acetyl-D-glucosamine 6-phosphate ⇌ N-Acetyl-D-glucosamine 1-phosphate in the cytosol. Phosphoacetylglucosamine mutase (EC 5.4.2.3), encoded by WP_051589657.1.
Subsystem: Aminosugars metabolism

- ATP + CoA + Propionate (n-C3:0) → AMP + Propanoyl-CoA + Diphosphate in the cytosol. Acetyl-CoA synthase (propionate) (EC 6.2.1.17), encoded by WP_038680367.1.
Subsystem: Propanoate metabolism

- Acetyl phosphate + H2O → Acetate + H+ + Phosphate in the cytosol. Acylphosphatase (2) (EC 3.6.1.7), encoded by WP_038680709.1.
Subsystem: Pyruvate Met

- DAMP + DATP ⇌ 2 DADP in the cytosol. Adenylate kinase (d form), encoded by WP_038682309.1.
- ATP + H+ + Sulfate → Adenosine 5'-phosphosulfate + Diphosphate in the cytosol. Sulfate adenylyltransferase (EC 2.7.7.4), encoded by WP_038680950.1.
Subsystem: Nucleotides

- 5-amino-1-(5-phospho-D-ribosyl)imidazole + H2O → 4-Amino-5-hydroxymethyl-2-methylpyrimidine + Glycolaldehyde + 0.5 O2 + Phosphate in the cytosol. 4 amino 5 hydroxymethyl 2 methylpyrimidine synthetase, no gene assigned.
Subsystem: Coenzymes and prosthetic groups

- 5-amino-1-(5-phospho-D-ribosyl)imidazole + ATP + CO2 + H2O → 5-amino-1-(5-phospho-D-ribosyl)imidazole-4-carboxylate + ADP + 2 H+ + Phosphate in the cytosol. Phosphoribosylaminoimidazole carboxylase  ATP dependent, encoded by WP_041338718.1 and WP_051590033.1.
Subsystem: Purine metabolism (De novo)

- 5-amino-1-(5-phospho-D-ribosyl)imidazole + CO2 ⇌ 5-amino-1-(5-phospho-D-ribosyl)imidazole-4-carboxylate + H+ in the cytosol. Phosphoribosylaminoimidazole carboxylase (EC 4.1.1.21), encoded by WP_041338718.1 and WP_051590033.1.
Subsystem: IMP Biosynthesis

- L-Alanine + H2O + NAD+ → H+ + NADH + Ammonium + Pyruvate in the cytosol. L-alanine dehydrogenase (EC 1.4.1.1), encoded by WP_041338561.1 or WP_041338972.1.
- N2-Acetyl-L-ornithine + L-Glutamate ⇌ N-Acetyl-L-glutamate + Ornithine in the cytosol. Ornithine transacetylase (EC 2.3.1.35), encoded by WP_038682826.1 or WP_051589864.1.
Subsystem: Amino Acid Metabolism

- H+ + NADH + Propanal ⇌ NAD+ + 1-Propanol in the cytosol. Alcohol dehydrogenase Propanal (EC 1.1.1.202), no gene assigned.
- CoA + NAD+ + Propanal ⇌ H+ + NADH + Propanoyl-CoA in the cytosol. Methylmalonate-semialdehyde dehydrogenase (propanol) (EC 1.2.1.87), encoded by WP_041338557.1.
Subsystem: 1 2 Propanediol Catabolism

- Formaldehyde + H2O + NAD+ → Formate + 2 H+ + NADH in the cytosol. Aldehyde dehydrogenase  formaldehyde  NAD (EC 1.2.1.46), encoded by WP_038682592.1 or WP_038683196.1.
Subsystem: Redox Metabolism

- 2-Demethylmenaquinone 8 + S-Adenosyl-L-methionine + H+ → S-Adenosyl-L-homocysteine + Menaquinol 8 in the cytosol. S-adenosylmethione:2-demthylmenaquinone methyltransferase (menaquinone 8), encoded by WP_051589619.1.
Subsystem: Ubiquinone Biosynthesis

- Beta-Alanine + Pyruvate ⇌ L-Alanine + Malonate semialdehyde in the cytosol. B alanine pyruvate aminotransferase (EC 2.6.1.18), no gene assigned.
Subsystem: beta-Alanine metabolism

- Betaine aldehyde + H2O + NAD+ → Glycine betaine + 2 H+ + NADH in the cytosol. Betaine-aldehyde dehydrogenase (EC 1.2.1.8), encoded by WP_038683196.1.
- Glycine + H+ + Lipoylprotein → CO2 + S Aminomethyldihydrolipoylprotein in the cytosol. Glycine-cleavage complex (EC 1.4.4.2), no gene assigned.
Subsystem: Glycine, serine and threonine metabolism

- Betaine aldehyde + H2O + NADP+ → Glycine betaine + 2 H+ + NADPH in the cytosol. Betaine-aldehyde dehydrogenase (EC 1.2.1.8), encoded by WP_038683196.1.
- H2O + Choline sulfate → Choline + H+ + Sulfate in the cytosol. CHOLINE-SULFATASE-RXN (EC 3.1.6.6), encoded by WP_038680665.1.
Subsystem: Alternate Carbon and Nitrogen source, Amines and Polyamines Metabolism

- Choline + FAD → Betaine aldehyde + FADH2 in the cytosol. Choline dehydrogenase  FAD dependent (EC 1.1.99.1), encoded by WP_038680663.1.
Subsystem: Other function

- ATP [cytosol] + H2O [cytosol] + Choline sulfate [periplasm] → ADP [cytosol] + H+ [cytosol] + Phosphate [cytosol] + Choline sulfate [cytosol]. Choline sulfate ABC transporter, encoded by WP_038684825.1 and WP_051589367.1 and WP_051589368.1.
Subsystem: Transport, ABC system

- Dihydroneopterin → Glycolaldehyde + 2 Amino 4 hydroxy 6 hydroxymethyl 7 8 dihydropteridine in the cytosol. Dihydroneopterin aldolase, encoded by WP_038682594.1.
- Chorismate + Ammonium → 4-amino-4-deoxychorismate + H2O in the cytosol. PABB (EC 2.6.1.85), no gene assigned.
Subsystem: Folate biosynthesis

- (S)-Dihydroorotate + Menaquinone 6 ⇌ Orotate + Menaquinol 6 in the cytosol. DHORD3 (EC 1.3.3.1), no gene assigned.
Subsystem: UTP/CTP de novo Synthesis

- GTP + 3 H2O → Formate + 2 H+ + Diphosphate + 2 5 Diamino 6 hydroxy 4 5 phosphoribosylamino pyrimidine in the cytosol. GTP cyclohydrolase II, no gene assigned.
- H+ + H2O + 2 5 Diamino 6 hydroxy 4 5 phosphoribosylamino pyrimidine → 5-Amino-6-(5'-phosphoribosylamino)uracil + Ammonium in the cytosol. Diaminohydroxyphosphoribosylaminopyrimidine deaminase, encoded by WP_038681675.1 or WP_051589487.1.
Subsystem: Riboflavin metabolism

- 3 H+ + Malonyl-[acyl-carrier protein] + 2 NADPH + Octadecanoyl-ACP (n-C18:0ACP) → Acyl carrier protein + CO2 + H2O + 2 NADP+ + Eicosanoyl-ACP (n-C20:0) in the cytosol. Fatty acid biosynthesis (n-C20:0), no gene assigned.
Subsystem: Fatty acid synthesis

- CO2 + H+ + Ferredoxin (reduced form 4:2) → Formate + Ferredoxin (oxidized form 4:2) in the cytosol. Formate Dehydrogenase(Ferredoxin dependent), encoded by WP_038683168.1.
Subsystem: Wood Ljungadhl Pathway

- O2 + Flavin mononucleotide reduced + Hexanesulfonate → FMN + H+ + H2O + Sulfite + Hexanal in the cytosol. FMN dependent monooxygenase  hexanesulfonate, no gene assigned.
- 4 H+ + 3 NADPH + Sulfite → 3 H2O + Hydrogen sulfide + 3 NADP+ in the cytosol. Sulfite reductase  NADPH2 (EC 1.8.1.2), encoded by WP_051589769.1.
Subsystem: Phosphate and sulfur

- H+ + NADP+ + 2 Reduced ferredoxin ⇌ NADPH + 2 Oxidized ferredoxin in the cytosol. Ferredoxin---NADP+ reductase (EC 1.18.1.2), no gene assigned.
- H+ + NADPH + 0.5 O2 → H2O + NADP+ in the cytosol. Mehler reaction (EC 1.6.3.2), encoded by WP_051589452.1.
Subsystem: Photosynthesis

- 5,6,7,8-Tetrahydrofolate + S Aminomethyldihydrolipoylprotein → 5,10-Methylenetetrahydrofolate + Ammonium + Dihydrolipolprotein in the cytosol. Glycine cleavage complex (EC 2.1.2.10), encoded by WP_038683368.1 or (WP_038683366.1 and WP_038683368.1).
Subsystem: One carbon pool by folate

- 4-Aminobutanoate [cytosol] + L-Glutamate [extracellular space] ⇌ L-Glutamate [cytosol] + 4-Aminobutanoate [extracellular space]. 4-aminobutyrate/glutamate antiport, no gene assigned.
Subsystem: Putative Transporters

- (R)-S-Lactoylglutathione ⇌ Reduced glutathione + Methylglyoxal in the cytosol. Glyoxalase I; Ni-dependent (EC 4.4.1.5), encoded by WP_038680953.1.
Subsystem: Calvin cycle/Pentose phosphate pathway

- Reduced glutathione + H2O → Cys-Gly + L-Glutamate in the cytosol. Glutathione hydralase (periplasmic) (EC 3.4.19, 3.4.19.13), encoded by WP_038681427.1.
- ATP + 2 H2O + 5-Oxoproline → ADP + L-Glutamate + H+ + Phosphate in the cytosol. 5-Oxoproline amidohydrolase (ATP-hydrolysing) (ir) (EC 3.5.2.9), encoded by WP_038683057.1.
Subsystem: Glutathione metabolism

- 2-Hydroxyhepta-2-4-dienedioate ⇌ 2-Oxohept-3-ene-1,7-dioate in the cytosol. 2-hydroxyhepta-2,4-diene-1,7-dioate isomerase, encoded by WP_038680628.1.
Subsystem: Tyrosine metabolism

- Isocitrate + NAD+ ⇌ 2-Oxoglutarate + CO2 + NADH in the cytosol. Isocitrate dehydrogenase (NAD) (EC 1.1.1.41), encoded by WP_038684275.1.
Subsystem: Citrate cycle (TCA cycle)

- Potassium [cytosol] + H+ [extracellular space] → H+ [cytosol] + Potassium [extracellular space]. Potassium transport out via proton antiport, encoded by WP_038681066.1 or WP_041338773.1 or WP_084263726.1 or WP_084264155.1.
Subsystem: Channel-type facilitator

- D-Lactate + Menaquinone 6 → Pyruvate + Menaquinol 6 in the cytosol. LDH D1, encoded by WP_084263904.1.
Subsystem: Respiratory chain

- H2O + Maltose → 2 D-Glucose in the cytosol. Alpha glucosidase (EC 3.2.1.20), encoded by WP_038679942.1 or WP_038680079.1 or WP_038684702.1.
Subsystem: Starch and sucrose metabolism

- D-Glucose 6-phosphate → 1D-myo-Inositol 1-phosphate in the cytosol. Myo Inositol 1 phosphate synthase (EC 5.5.1.4), encoded by WP_038685039.1 or WP_051589860.1.
Subsystem: Inositol phosphate metabolism

- CoA + Malonate semialdehyde + NAD+ → Acetyl-CoA + CO2 + NADH in the cytosol. Methylmalonate-semialdehyde dehydrogenase (malonic semialdehyde) (EC 1.2.1.27), encoded by WP_041338557.1.
Subsystem: Inositol Metabolism

- H+ + Nicotinate + 5-Phospho-alpha-D-ribose 1-diphosphate → Nicotinate D-ribonucleotide + Diphosphate in the cytosol. NAPRTase (EC 2.4.2.11), encoded by WP_038681425.1.
Subsystem: Nicotinate and nicotinamide metabolism

- ATP + IDP → ADP + ITP in the cytosol. Nucleoside diphosphate kinase  ATPIDP (EC 2.7.4.6), encoded by WP_038681781.1.
Subsystem: Purine metabolism

- H+ + Ammonia ⇌ Ammonium in the cytosol. Ammomnium proton dissociation, spontaneous (no gene).
Subsystem: Other

- ATP + H2O → ADP + H+ + Phosphate in the cytosol. Nucleoside-triphosphatase (ATP) (EC 3.6.4.9), encoded by WP_038680692.1 or WP_051589254.1 or WP_051589857.1.
- ATP + H2O → ADP + H+ + Phosphate in the cytosol. ATP maintenance requirement (EC 3.6.1.15, 3.6.1.3, 3.6.1.5), spontaneous (no gene).
Subsystem: Biomass and maintenance functions

- Nitrate + Reduced thioredoxin → H2O + Nitrite + Oxidized thioredoxin in the cytosol. NTRARz, encoded by WP_038681270.1.
Subsystem: Nitrite metabolism

- Phenylacetic acid [extracellular space] ⇌ Phenylacetic acid [periplasm]. Phenylacetic acid transport via outer membrane porin, encoded by WP_038682185.1.
Subsystem: Aromatic Acid Breakdown

- ATP + Bicarbonate + Pyruvate → ADP + H+ + Oxaloacetate + Phosphate in the cytosol. Pyruvate carboxylase (EC 6.4.1.1), encoded by WP_038680311.1 or WP_038681001.1 or WP_038682674.1.
Subsystem: TCA cycle

- ATP + Diphosphate → ADP + Inorganic triphosphate in the cytosol. Polyphosphate kinase, encoded by WP_038680209.1 or WP_051590066.1.
- ATP + Phosphate → ADP + Diphosphate in the cytosol. Polyphosphate kinase, encoded by WP_051590066.1.
Subsystem: Respiration

- D-4'-Phosphopantothenate + ATP + L-Cysteine → N-((R)-4-Phosphopantothenoyl)-L-cysteine + AMP + H+ + Diphosphate in the cytosol. 4'-Phosphopantothenate:L-cysteine ligase (EC 6.3.2.5), encoded by WP_051589524.1.
Subsystem: CoA Biosynthesis

- O2 + Pyridoxine → Hydrogen peroxide + Pyridoxal in the cytosol. Pyridoxine oxidase (EC 1.4.3.5), encoded by WP_038680721.1 or WP_038682519.1.
Subsystem: Vitamin B6 metabolism

- 2 Hydrogen peroxide + Pyridoxamine → 2 H2O + Ammonium + 0.5 O2 + Pyridoxal in the cytosol. Pyridoxal oxidase (EC 1.4.3.5), encoded by WP_038682519.1.
Subsystem: Pyridoxine Metabolism

- H2O + Raffinose → D-Fructose + Melibiose in the cytosol. Raffinose hydrolyzing enzyme (EC 3.2.1.26), encoded by WP_038680906.1.
Subsystem: Raffinose Metabolism

- H2O + Raffinose → D-Fructose + Melibiose in the periplasm. Raffinose hydrolase (EC 3.2.1.26), encoded by WP_038680906.1.
Subsystem: Alternate Carbon source

- H+ [extracellular space] + D-Sorbitol [extracellular space] → H+ [cytosol] + D-Sorbitol [cytosol]. D sorbitol transport in via proton symport, no gene assigned.
Subsystem: Secondary transporters

- Fe2+ + Sirohydrochlorin 2 → 2 H+ + Siroheme in the cytosol. SHCHF2, encoded by WP_038680844.1.
Subsystem: Cofactor Metabolism

- D-Fructose 6-phosphate + UDPglucose → H+ + Sucrose 6-phosphate + UDP in the cytosol. Sucrose phosphate synthase (EC 2.4.1.14), encoded by WP_038682960.1.
Subsystem: Glycogen and sucrose metabolism

- Pyruvate + L-Serine ⇌ L-Alanine + Hydroxypyruvate in the cytosol. Serine-pyruvate aminotransferase (EC 2.6.1.51), encoded by WP_038680779.1.
Subsystem: Alanine, aspartate and glutamate metabolism

- H+ + NADPH + Succinyl-CoA ⇌ CoA + NADP+ + Succinic semialdehyde in the cytosol. Succinyl-coA reductase (NADPH) (EC 1.2.1.76), encoded by WP_041339211.1.
Subsystem: Oxidoreduction of electron transfer metabolites

- ATP [cytosol] + H2O [cytosol] + Sucrose [extracellular space] → ADP [cytosol] + H+ [cytosol] + Phosphate [cytosol] + Sucrose [cytosol]. Sucrose transport in via ABC transport, no gene assigned.
Subsystem: SUC transport

- DTDP-L-rhamnose + NADP+ ⇌ DTDP-4-dehydro-6-deoxy-L-mannose + H+ + NADPH in the cytosol. DTDP-4-dehydrorhamnose reductase (EC 1.1.1.133), encoded by WP_038680131.1.
Subsystem: Lipopolysaccharide biosynthesis

- Hydrogen peroxide + Reduced thioredoxin → 2 H2O + Oxidized thioredoxin in the cytosol. Hydrogen peroxide reductase (thioredoxin) (EC 1.11.1.16), encoded by WP_038680031.1 and WP_038680491.1.
Subsystem: Cofactor and Prosthetic Group Metabolism

- L-Allo-threonine → Acetaldehyde + Glycine in the cytosol. L-allo-Threonine Aldolase (EC 4.1.2.5), encoded by WP_038680711.1.
- L-Threonine → Acetaldehyde + Glycine in the cytosol. Threonine aldolase (EC 4.1.2.5), encoded by WP_038680711.1.
Subsystem: Glycine, serine, alanine, and threonine metabolism

- H2O + Thiamin → 4-Amino-5-hydroxymethyl-2-methylpyrimidine + 4-Methyl-5-(2-hydroxyethyl)-thiazole + H+ in the cytosol. Thiaminase (EC 3.5.99.2), encoded by WP_038680585.1 or WP_038685063.1.
Subsystem: Thiamine metabolism

- 2-Oxoglutarate + L-Tryptophan ⇌ L-Glutamate + Indolepyruvate in the cytosol. Tryptophan transaminase (EC 2.6.1.27), encoded by WP_038681960.1 or WP_084263638.1.
Subsystem: Tryptophan metabolism